Clostridium_tyrobutyricum_UC7086_SEED_model (marcelo-nd/bacarena_DF): D-Alanine metabolism
Organism: Clostridium tyrobutyricum UC7086
3 reactions and 4 genes.
The model file names no subsystems; reactions are grouped by the subsystem or pathway that their identifiers have in BiGG, VMH, KEGG or MetaCyc, so a group may be only a fragment of its pathway.

1. alanine racemase (rxn00283_c0), EC 5.1.1.1
   L-Alanine <-> D-Alanine  (cytosol_0)
   Genes: fig|1212547.3.peg.2897 or fig|1212547.3.peg.1793

2. D-Alanine:2-oxoglutarate aminotransferase (rxn00849_c0), EC 2.6.1.21
   2-Oxoglutarate + D-Alanine <-> Pyruvate + D-Glutamate  (cytosol_0)
   Genes: fig|1212547.3.peg.2322 or fig|1212547.3.peg.1789

3. D-AlanineD-Alanine ligase (ADP-forming) (rxn00851_c0), EC 6.3.2.4
   2 D-Alanine + ATP -> Phosphate + ADP + H+ + Ala-Ala  (cytosol_0)
   Genes: unknown gene